Tryptophan metabolism in Bacteroides gallinarum (metagenomic species pangenome msp_0520c)
Subsystem of Gut microbiome atlas model msp_0520c, a genome-scale metabolic model of Bacteroides gallinarum (metagenomic species pangenome msp_0520c). It holds 8 reactions.
The model file names no subsystems; reactions are grouped by the subsystem or pathway that their identifiers have in BiGG, VMH, KEGG or MetaCyc, so a group may be only a fragment of its pathway.

1. L-Tryotophan indole-lyase (deaminating) (rxn00473), EC 4.1.99.1
   H2O + L-Tryptophan -> NH3 + Pyruvate + indol  (cytosol)

2. N-Formylanthranilate amidohydrolase (rxn00729), EC 3.5.1.9
   H2O + Formylanthranilate <-> Formate + H+ + Anthranilate  (cytosol)

3. N-Formyl-L-kynurenine amidohydrolase (rxn01437), EC 3.5.1.9
   H2O + N-Formylkynurenine <-> Formate + H+ + L-Kynurenine  (cytosol)

4. Aryl-formylamine amidohydrolase (rxn03362), EC 3.5.1.9
   H2O + 5-Hydroxy-N-formylkynurenine <-> Formate + H+ + 5-Hydroxykynurenine  (cytosol)

5. Indole-3-acetaldehyde:NAD+ oxidoreductase (rxn01937), EC 1.2.1.3
   H2O + NAD + Indoleacetaldehyde -> NADH + 2 H+ + Indoleacetate  (cytosol)

6. 3-Indoleacetonitrile aminohydrolase (rxn02219), EC 3.5.5.1
   2 H2O + 3-Indoleacetonitrile <-> NH3 + Indoleacetate  (cytosol)

7. Indole-3-acetamide amidohydrolase (rxn02222), EC 3.5.1.4
   H2O + Indole-3-acetamide -> NH3 + Indoleacetate  (cytosol)

8. 5-Hydroxyindoleacetaldehyde:NAD+ oxidoreductase (rxn03354), EC 1.2.1.3
   H2O + NAD + 5-Hydroxyindoleacetaldehyde -> NADH + 2 H+ + 5-Hydroxyindoleacetate  (cytosol)